Pathway: Choline metabolism in cancer - Pteropus vampyrus (Indian flying fox)
KEGG pathway pgig05231
Organism: Pteropus vampyrus (Indian flying fox) (Eukaryotes > Animals > Mammals > Chiroptera)
Projected from a reference pathway through KEGG orthologs, so not all of it need apply to this organism.
Class: Human Diseases > Cancer: overview

Abnormal choline metabolism is emerging as a metabolic hallmark that is associated with oncogenesis and tumour progression. Following transformation, oncogenic signalling via pathways such as the RAS and PI3K-AKT pathways, and transcription factors associated with oncogenesis such as hypoxia-inducible factor 1 (HIF1) mediate overexpression and activation of choline cycle enzymes, which causes increased levels of choline-containing precursors and breakdown products of membrane phospholipids. These products of choline phospholipid metabolism, such as phosphocholine (PCho), diacylglycerol (DAG) and phosphatidic acid, may function as second messengers that are essential for the mitogenic activity of growth factors, particularly in the activation of the ras-raf-1-MAPK cascade and protein kinase C pathway.

Interactions and regulation (reference wiring, genes placed by orthology):
- EGF group (EGF, PDGFA, PDGFB, PDGFD, PDGFC) activates EGFR/PDGFRA/PDGFRB.
- EGFR/PDGFRA/PDGFRB activates GRB2 and PIK3CB group (PIK3CB, PIK3CD, PIK3CA, PIK3R2, PIK3R1, 120620206 [PIK3R1_2_3]).
- GRB2 activates SOS2/SOS1.
- SOS2/SOS1 activates HRAS/KRAS/NRAS.
- HRAS/KRAS/NRAS activates RAF1 and RALGDS.
- HRAS/KRAS/NRAS indirectly activates PLD1/PLD2 and PLCG1.
- RAF1 indirectly activates PLD1/PLD2 and CHKA/CHKB.
- RAF1 activates MAP2K1/MAP2K2 by phosphorylation.
- MAP2K1/MAP2K2 activates MAPK1/MAPK3 by phosphorylation.
- MAPK1/MAPK3 inhibits PCYT1A/PCYT1B by phosphorylation.
- MAPK1/MAPK3 induces expression of PLA2G4A group (PLA2G4A, PLA2G4F, PLA2G4E, PLA2G4D, PLA2G4B).
- RALGDS activates MAPK10/MAPK8/MAPK9.
- RALGDS indirectly activates PLD1/PLD2 and CHKA/CHKB.
- MAPK10/MAPK8/MAPK9 inhibits PCYT1A/PCYT1B by phosphorylation.
- MAPK10/MAPK8/MAPK9 induces expression of PLA2G4A group.
- PIK3CB group activates Phosphatidylinositol-3,4,5-trisphosphate.
- PIK3CB group indirectly activates CHKA/CHKB and PLD1/PLD2.
- Phosphatidylinositol-3,4,5-trisphosphate activates PDPK1.
- PDPK1 activates AKT2/AKT1/AKT3.
- AKT2/AKT1/AKT3 inhibits TSC1/TSC2 by phosphorylation.
- RHEB activates MTOR.
- MTOR activates RPS6KB2/RPS6KB1 by phosphorylation.
- MTOR inhibits EIF4EBP1 by phosphorylation.
- SP1 indirectly activates SLC5A7 group (SLC5A7, SLC44A5, SLC44A2, SLC44A4, SLC44A3, SLC22A3, SLC22A5, SLC22A4, 120617511 [SLC22A1], 120617524 [SLC22A2]).
- HIF1A indirectly activates CHKA/CHKB.
- Phosphatidate activates RAF1, MTOR, PIP5K1B/PIP5K1A/PIP5K1C and RAC1/RAC2/RAC3.
- RAC1/RAC2/RAC3 indirectly activates WASF1/WASF2/WASF3.
- PIP5K1B/PIP5K1A/PIP5K1C indirectly activates WAS.
- JUN/FOS indirectly activates CHKA/CHKB.
- SP1 indirectly activates PLD1/PLD2.
- SP1 indirectly activates PCYT1A/PCYT1B.
- Diacylglycerol activates PRKCA/PRKCB/PRKCG.

Genes:
- PIP5K1B (120581436): phosphatidylinositol 4-phosphate 5-kinase type-1 beta isoform X1 [K00889; EC 2.7.1.68]
- PIP5K1A (120585232): phosphatidylinositol 4-phosphate 5-kinase type-1 alpha isoform X1 [K00889; EC 2.7.1.68]
- PIP5K1C (120615366): phosphatidylinositol 4-phosphate 5-kinase type-1 gamma isoform X1 [K00889; EC 2.7.1.68]
- DGKQ (120582929): diacylglycerol kinase (ATP) [K00901; EC 2.7.1.107]
- DGKG (120592829): diacylglycerol kinase (ATP) [K00901; EC 2.7.1.107]
- DGKD (120596977): diacylglycerol kinase (ATP) [K00901; EC 2.7.1.107]
- DGKI (120601100): diacylglycerol kinase (ATP) [K00901; EC 2.7.1.107]
- DGKB (120602297): diacylglycerol kinase (ATP) [K00901; EC 2.7.1.107]
- DGKA (120604891): diacylglycerol kinase (ATP) [K00901; EC 2.7.1.107]
- DGKZ (120606722): diacylglycerol kinase (ATP) [K00901; EC 2.7.1.107]
- DGKK (120612437): diacylglycerol kinase (ATP) [K00901; EC 2.7.1.107]
- DGKH (120614373): diacylglycerol kinase (ATP) [K00901; EC 2.7.1.107]
- DGKE (120620783): diacylglycerol kinase (ATP) [K00901; EC 2.7.1.107]
- PIK3CB (120582132): phosphatidylinositol 4,5-bisphosphate 3-kinase catalytic subunit beta isoform isoform X1 [K00922; EC 2.7.1.153]
- PIK3CD (120585845): LOW QUALITY PROTEIN: phosphatidylinositol 4,5-bisphosphate 3-kinase catalytic subunit delta isoform [K00922; EC 2.7.1.153]
- PIK3CA (120596984): LOW QUALITY PROTEIN: phosphatidylinositol 4,5-bisphosphate 3-kinase catalytic subunit alpha isoform [K00922; EC 2.7.1.153]
- PCYT1A (120593021): choline-phosphate cytidylyltransferase [K00968; EC 2.7.7.15]
- PCYT1B (120610210): choline-phosphate cytidylyltransferase [K00968; EC 2.7.7.15]
- CHPT1 (120614962): diacylglycerol cholinephosphotransferase [K00994; EC 2.7.8.2]
- PLPP2 (120599576): phospholipid phosphatase 2 isoform X1 [K01080; EC 3.1.3.4, 3.1.3.113, 3.1.3.114, 3.1.3.115]
- PLPP1 (120608183): phospholipid phosphatase 1 isoform X1 [K01080; EC 3.1.3.4, 3.1.3.113, 3.1.3.114, 3.1.3.115]
- PLPP3 (120621720): phospholipid phosphatase 3 [K01080; EC 3.1.3.4, 3.1.3.113, 3.1.3.114, 3.1.3.115]
- PLD1 (120604387): phospholipase D1 isoform X1 [K01115; EC 3.1.4.4]
- PLD2 (120607875): phospholipase D2 isoform X1 [K01115; EC 3.1.4.4]
- PLCG1 (120603668): 1-phosphatidylinositol 4,5-bisphosphate phosphodiesterase gamma-1 isoform X1 [K01116; EC 3.1.4.11]
- PIK3R2 (120606549): phosphatidylinositol 3-kinase regulatory subunit beta [K02649]
- PIK3R1 (120608247): phosphatidylinositol 3-kinase regulatory subunit alpha isoform X1 [K02649]
- 120620206: phosphoinositide-3-kinase regulatory subunit alpha/beta/delta [K02649]
- PRKCA (120600384): protein kinase C alpha type [K02677; EC 2.7.11.13]
- HRAS (120584662): GTPase HRas isoform X1 [K02833]
- SOS2 (120604448): son of sevenless homolog 2 [K03099]
- SOS1 (120621751): son of sevenless homolog 1 isoform X1 [K03099]
- EGF (120591156): pro-epidermal growth factor [K04357]
- PDGFA (120615920): platelet-derived growth factor subunit A isoform X1 [K04359]
- EGFR (120602477): epidermal growth factor receptor [K04361; EC 2.7.10.1]
- PDGFRA (120588066): platelet-derived growth factor receptor alpha isoform X1 [K04363; EC 2.7.10.1]
- GRB2 (120600272): growth factor receptor-bound protein 2 [K04364]
- RAF1 (120621476): RAF proto-oncogene serine/threonine-protein kinase isoform X1 [K04366; EC 2.7.11.1]
- MAP2K1 (120604492): dual specificity mitogen-activated protein kinase kinase 1 isoform X1 [K04368; EC 2.7.12.2]
- MAP2K2 (120615382): dual specificity mitogen-activated protein kinase kinase 2 isoform X1 [K04369; EC 2.7.12.2]
- MAPK1 (120606851): mitogen-activated protein kinase 1 isoform X1 [K04371; EC 2.7.11.24]
- MAPK3 (120620121): LOW QUALITY PROTEIN: mitogen-activated protein kinase 3 [K04371; EC 2.7.11.24]
- FOS (120619517): proto-oncogene c-Fos [K04379]
- RAC1 (120616613): ras-related C3 botulinum toxin substrate 1 isoform X1 [K04392]
- MAPK10 (120588349): mitogen-activated protein kinase 10 isoform X1 [K04440; EC 2.7.11.24]
- MAPK8 (120609636): mitogen-activated protein kinase 8 isoform X1 [K04440; EC 2.7.11.24]
- MAPK9 (120616614): mitogen-activated protein kinase 9 isoform X1 [K04440; EC 2.7.11.24]
- JUN (120621837): transcription factor AP-1 [K04448]
- AKT2 (120595669): RAC-beta serine/threonine-protein kinase isoform X1 [K04456; EC 2.7.11.1]
- AKT1 (120613959): RAC-alpha serine/threonine-protein kinase isoform X1 [K04456; EC 2.7.11.1]
- AKT3 (120619079): RAC-gamma serine/threonine-protein kinase isoform X1 [K04456; EC 2.7.11.1]
- SP1 (120602177): transcription factor Sp1 [K04684]
- RPS6KB2 (120584753): ribosomal protein S6 kinase beta-2 isoform X1 [K04688; EC 2.7.11.1]
- RPS6KB1 (120620825): ribosomal protein S6 kinase beta-1 isoform X1 [K04688; EC 2.7.11.1]
- PDGFRB (120581545): platelet-derived growth factor receptor beta isoform X1 [K05089; EC 2.7.10.1]
- PDGFD (120599685): platelet-derived growth factor D isoform X1 [K05450]
- PDGFC (120613440): platelet-derived growth factor C isoform X1 [K05450]
- WAS (120587093): wiskott-Aldrich syndrome protein isoform X1 [K05747]
- WASF2 (120596193): LOW QUALITY PROTEIN: wiskott-Aldrich syndrome protein family member 2 [K05748]
- WASF1 (120608472): LOW QUALITY PROTEIN: wiskott-Aldrich syndrome protein family member 1 [K05753]
- WASF3 (120602987): wiskott-Aldrich syndrome protein family member 3 [K06083]
- LYPLA1 (120607245): lysophospholipase I [K06128; EC 3.1.1.5]
- PDPK1 (120620273): 3-phosphoinositide-dependent protein kinase 1 isoform X1 [K06276; EC 2.7.11.1]
- MTOR (120585826): serine/threonine-protein kinase mTOR [K07203; EC 2.7.11.1]
- EIF4EBP1 (120595621): eukaryotic translation initiation factor 4E-binding protein 1 [K07205]
- TSC1 (120602738): hamartin isoform X1 [K07206]
- TSC2 (120620251): tuberin isoform X1 [K07207]
- RHEB (120601454): GTP-binding protein Rheb [K07208]
- KRAS (120618351): GTPase KRas isoform X1 [K07827]
- NRAS (120585069): GTPase NRas isoform X1 [K07828]
- RAC2 (120614848): ras-related C3 botulinum toxin substrate 2 [K07860]
- RAC3 (120600327): ras-related C3 botulinum toxin substrate 3 isoform X1 [K07861]
- 120617511: MFS transporter, OCT family, solute carrier family 22 (organic cation transporter), member 1 [K08198]
- 120617524: MFS transporter, OCT family, solute carrier family 22 (organic cation transporter), member 2 [K08199]
- SLC22A3 (120617527): MFS transporter, OCT family, solute carrier family 22 (organic cation transporter), member 3 [K08200]
- SLC22A5 (120616517): MFS transporter, OCT family, solute carrier family 22 (organic cation transporter), member 4/5/21 [K08202]
- SLC22A4 (120616521): MFS transporter, OCT family, solute carrier family 22 (organic cation transporter), member 4/5/21 [K08202]
- HIF1A (120603731): hypoxia-inducible factor 1-alpha [K08268]
- RALGDS (120602747): ral guanine nucleotide dissociation stimulator [K08732]
- CHKA (120584742): choline/ethanolamine kinase [K14156; EC 2.7.1.32, 2.7.1.82]
- CHKB (120602824): choline/ethanolamine kinase [K14156; EC 2.7.1.32, 2.7.1.82]
- SLC5A7 (120584423): solute carrier family 5 (high affinity choline transporter), member 7 [K14387]
- SLC44A3 (120607805): solute carrier family 44 (choline transporter-like protein), member 3 [K15282]
- SLC44A5 (120583133): choline transporter-like protein 5 [K15377]
- SLC44A2 (120610856): choline transporter-like protein 2 isoform X1 [K15377]
- SLC44A4 (120618904): choline transporter-like protein 4 isoform X1 [K15377]
- PLA2G4A (120617546): cytosolic phospholipase A2 isoform X1 [K16342; EC 3.1.1.4]
- PLA2G4F (120622753): cytosolic phospholipase A2 zeta isoform X1 [K16342; EC 3.1.1.4]
- PLA2G4E (120622754): cytosolic phospholipase A2 epsilon [K16342; EC 3.1.1.4]
- PLA2G4D (120622755): cytosolic phospholipase A2 delta [K16342; EC 3.1.1.4]
- PLA2G4B (120622836): cytosolic phospholipase A2 beta [K16342; EC 3.1.1.4]
- PDGFB (120603004): platelet-derived growth factor subunit B isoform X1 [K17386]
- GPCPD1 (120603420): glycerophosphocholine phosphodiesterase GPCPD1 [K18695; EC 3.1.4.2]
- PRKCB (120584534): protein kinase C beta type isoform X1 [K19662; EC 2.7.11.13]
- PRKCG (120616484): protein kinase C gamma type [K19663; EC 2.7.11.13]
